One subsystem of Path2Models BMID000000140526, a genome-scale metabolic model of Candidatus Arthromitus sp. SFB-rat-Yit: 2 reactions and 1 gene.
The model assigns no subsystems; reactions are grouped by the KEGG pathway of their KEGG reaction, so a group may be only a fragment of its pathway. Arrows are two-way because the pipeline did not curate directions.

1. trans-3-Chloro-2-propene-1-ol:NAD+ oxidoreductase, EC 1.1.1.1
   H(+) + NADH(2-) + trans-3-Chloroallyl aldehyde <-> 3-chloroprop-2-en-1-ol + NAD(+)  (intracellular)
   Genes: RATSFB_1172
   KEGG R05233

2. cis-3-chloro-2-propene-1-ol:NAD+ oxidoreductase, EC 1.1.1.1
   H(+) + NADH(2-) + cis-3-Chloroallyl aldehyde <-> cis-3-chloroprop-2-en-1-ol + NAD(+)  (intracellular)
   Genes: RATSFB_1172
   KEGG R05234

Subsystem: Chloroalkane and chloroalkene degradation